P_capillosus (behzadk/ParaGEM): Transport
Organism: an organism or community that the file does not name
76 reactions and 78 genes.
The model file names no subsystems; reactions are grouped by the subsystem or pathway that their identifiers have in BiGG, VMH, KEGG or MetaCyc, so a group may be only a fragment of its pathway.

- H+ [extracellular space] + 2 Hydroxymethyl phenol [extracellular space] ⇌ H+ [cytosol] + 2 Hydroxymethyl phenol [cytosol]. 2  hydroxymethyl phenol transport inout via proton symport, no gene assigned.
- L Arabinitol [extracellular space] ⇌ L Arabinitol [cytosol]. L arabinitol transport via passive diffusion, no gene assigned.
- Phosphoenolpyruvate [cytosol] + N-Acetyl-D-glucosamine [extracellular space] → N-Acetyl-D-glucosamine 6-phosphate [cytosol] + Pyruvate [cytosol]. N-Acetyl-D-glucosamine transport via PEP:Pyr PTS, encoded by EDM98769_1 and EDN00682_1 and EDN00684_1.
- ATP [cytosol] + H2O [cytosol] + L-Alanine [extracellular space] → ADP [cytosol] + L-Alanine [cytosol] + H+ [cytosol] + Phosphate [cytosol]. L-alanine transport via ABC system, encoded by EDN01449_1 and EDN01450_1 and EDN01451_1 and EDN01452_1 and EDN01454_1.
- L-Arabinose [extracellular space] + H+ [extracellular space] ⇌ L-Arabinose [cytosol] + H+ [cytosol]. L-arabinose transport via proton symport, encoded by EDN01869_1.
- Phosphoenolpyruvate [cytosol] + Arbutin [extracellular space] → Arbutin 6-phosphate [cytosol] + Pyruvate [cytosol]. Arbutin transport via PEPPyr PTS, encoded by EDM98785_1 and EDM99941_1 and EDN00684_1.
- ATP [cytosol] + Calcium [cytosol] + H2O [cytosol] → ADP [cytosol] + H+ [cytosol] + Phosphate [cytosol] + Calcium [extracellular space]. Calcium efflux  via ABC system (EC 3.6.3, 3.6.3.8), encoded by EDN01659_1.
- ATP [cytosol] + Cadmium [cytosol] + H2O [cytosol] → ADP [cytosol] + H+ [cytosol] + Phosphate [cytosol] + Cadmium [extracellular space]. Cadmium transport out via ABC system (EC 3.6.3.46), encoded by EDM98252_1 or EDN00913_1.
- Cadmium [cytosol] + H+ [extracellular space] + Potassium [extracellular space] → H+ [cytosol] + Potassium [cytosol] + Cadmium [extracellular space]. Cadminum transport out via antiport, encoded by EDN01505_1.
- ATP [cytosol] + H2O [cytosol] + Cellulose (n=6 repeating units) [extracellular space] → ADP [cytosol] + H+ [cytosol] + Phosphate [cytosol] + Cellulose (n=6 repeating units) [cytosol]. Oligo-cellulose (6) transport via ABC system, no gene assigned.
- Phosphoenolpyruvate [cytosol] + Cellobiose [extracellular space] → Pyruvate [periplasm] + 6pgg c [cytosol]. Cellobiose transport via PEP:Pyr PTS, encoded by EDN00995_1.
- ATP [cytosol] + H2O [cytosol] + Choline sulfate [extracellular space] → ADP [cytosol] + H+ [cytosol] + Phosphate [cytosol] + Choline sulfate [cytosol]. Choline sulfate transport in via ABC system, no gene assigned.
- Acetate [cytosol] + Citrate [extracellular space] → Citrate [cytosol] + Acetate [extracellular space]. Citrate transport via acetate antiport, no gene assigned.
- H+ [extracellular space] + L-Citrulline [extracellular space] ⇌ L-Citrulline [cytosol] + H+ [cytosol]. Citrulline reversible transport via proton symport, no gene assigned.
- Citrate [extracellular space] + H+ [extracellular space] + Mn2+ [extracellular space] → Citrate [cytosol] + H+ [cytosol] + Mn2+ [cytosol]. Citrate transport in via Mn complex, no gene assigned.
- ATP [cytosol] + H2O [cytosol] + Co2+ [extracellular space] → ADP [cytosol] + Co2+ [cytosol] + H+ [cytosol] + Phosphate [cytosol]. Cobalt transport via ABC system, encoded by (EDM99899_1 and EDN00303_1) or (EDM99817_1 and EDM99818_1 and EDM99819_1) or (EDN01173_1 and EDN01174_1 and EDN01175_1).
- Cytosine [extracellular space] + H+ [extracellular space] → Cytosine [cytosol] + H+ [cytosol]. Cytosine transport in via proton symport, encoded by EDN00636_1.
- ATP [cytosol] + Cu2+ [cytosol] + H2O [cytosol] → ADP [cytosol] + H+ [cytosol] + Phosphate [cytosol] + Cu2+ [extracellular space]. Copper export via ATPase (EC 3.6.3.4), encoded by EDN01320_1.
- Cys-Gly [extracellular space] + H+ [extracellular space] → Cys-Gly [cytosol] + H+ [cytosol]. Cys Gly transport in via symport, no gene assigned.
- D-Alanine [extracellular space] + H+ [extracellular space] ⇌ D-Alanine [cytosol] + H+ [cytosol]. D-alanine transport via proton symport, encoded by EDM97812_1 or EDN00960_1.
- Dodecanoate (n-C12:0) [periplasm] + H+ [periplasm] → Dodecanoate (n-C12:0) [cytosol] + H+ [cytosol]. Dodecanoate transport via proton symport, no gene assigned.
- Dihydroxyacetone [extracellular space] ⇌ Dihydroxyacetone [cytosol]. Dihydroxyacetone transport via facilitated diffusion, no gene assigned.
- H+ [extracellular space] + D-Serine [extracellular space] ⇌ H+ [cytosol] + D-Serine [cytosol]. D-serine transport via proton symport, encoded by EDM97812_1.
- Ethanolamine [extracellular space] + H+ [extracellular space] → Ethanolamine [cytosol] + H+ [cytosol]. Ethanolamine transport inout via proton symport, encoded by EDN02049_1.
- ATP [cytosol] + H2O [cytosol] + Fe2+ [extracellular space] → ADP [cytosol] + Fe2+ [cytosol] + H+ [cytosol] + Phosphate [cytosol]. Iron (II) transport via ABC system, encoded by EDM97966_1 or EDN01617_1 or (EDM97966_1 and EDM98755_1) or (EDM99913_1 and EDM99914_1) or (EDM99967_1 and EDN00907_1).
- ATP [cytosol] + H2O [cytosol] + Fe3+ [extracellular space] → ADP [cytosol] + Fe3+ [cytosol] + H+ [cytosol] + Phosphate [cytosol]. Iron (III) transport via ABC system (EC 3.6.3.30), encoded by (EDM99913_1 and EDM99914_1) or (EDM99375_1 and EDM99377_1 and EDN00931_1) or (EDM99377_1 and EDN00915_1 and EDN00931_1) or (EDM99377_1 and EDN00931_1 and EDN01163_1).
- ATP [cytosol] + H2O [cytosol] + 2 Citrate [extracellular space] + Fe3+ [extracellular space] → ADP [cytosol] + 2 Citrate [cytosol] + Fe3+ [cytosol] + H+ [cytosol] + Phosphate [cytosol]. Iron  III  dicitrate transport via ABC system, encoded by EDN00931_1 and EDN01577_1 and EDN01578_1.
- H+ [extracellular space] + Folate [extracellular space] ⇌ H+ [cytosol] + Folate [cytosol]. Folate transport via proton simport, no gene assigned.
- Phosphoenolpyruvate [cytosol] + D-Fructose [extracellular space] → D-Fructose 1-phosphate [cytosol] + Pyruvate [cytosol]. D-fructose transport via PEP:Pyr PTS, encoded by EDM99943_1 or (EDM98785_1 and EDM99941_1 and EDM99943_1).
- ATP [cytosol] + H2O [cytosol] + D-Galactose [extracellular space] → ADP [cytosol] + D-Galactose [cytosol] + H+ [cytosol] + Phosphate [cytosol]. D-galactose transport via ABC system (EC 3.6.3.17), encoded by EDN01341_1 or (EDN01341_1 and EDN01345_1 and EDN01346_1).
- Phosphoenolpyruvate [cytosol] + Galactitol [extracellular space] → Galactitol 1-phosphate [cytosol] + Pyruvate [cytosol]. Galactitol transport via PEP:Pyr PTS, no gene assigned.
- Phosphoenolpyruvate [cytosol] + D-Glucosamine [extracellular space] → D-Glucosamine 6-phosphate [cytosol] + Pyruvate [cytosol]. D-glucosamine transport via PEP:Pyr PTS, encoded by EDM98785_1 and EDM99941_1 and EDN00684_1.
- Phosphoenolpyruvate [cytosol] + D-Glucose [extracellular space] → D-Glucose 6-phosphate [cytosol] + Pyruvate [cytosol]. D-glucose transport via PEP:Pyr PTS, encoded by EDM98785_1 and EDM99941_1 and EDN02040_1.
- ATP [cytosol] + H2O [cytosol] + L-Glutamate [extracellular space] → ADP [cytosol] + L-Glutamate [cytosol] + H+ [cytosol] + Phosphate [cytosol]. L-glutamate transport via ABC system (EC 3.6.3.21), encoded by EDN00615_1 and EDN00616_1.
- ATP [cytosol] + H2O [cytosol] + Beta-1,3/1,4-glucan (Barley, n=6, Glc beta1->3,4 Glc) [extracellular space] → ADP [cytosol] + H+ [cytosol] + Phosphate [cytosol] + Beta-1,3/1,4-glucan (Barley, n=6, Glc beta1->3,4 Glc) [cytosol]. Glucan transport via ATP transporter, no gene assigned.
- ATP [cytosol] + H2O [cytosol] + Beta-1,3/1,4-glucan (Barley, n=4, Glc beta1->3,4 Glc) [extracellular space] → ADP [cytosol] + H+ [cytosol] + Phosphate [cytosol] + Beta-1,3/1,4-glucan (Barley, n=4, Glc beta1->3,4 Glc) [cytosol]. Glucan transport via ATP transporter, no gene assigned.
- Glycine betaine [extracellular space] + H+ [extracellular space] ⇌ Glycine betaine [cytosol] + H+ [cytosol]. Glycine betaine transport via proton symport, reversible, no gene assigned.
- ATP [cytosol] + H2O [cytosol] + Bicarbonate [extracellular space] → ADP [cytosol] + H+ [cytosol] + Bicarbonate [cytosol] + Phosphate [cytosol]. Bicarbonate transport via ABC, encoded by EDN00923_1 and EDN00924_1 and EDN00925_1.
- H+ [periplasm] + Hexadecanoate (n-C16:0) [periplasm] → H+ [cytosol] + Hexadecanoate (n-C16:0) [cytosol]. Hexadecanoate transport via proton symport, no gene assigned.
- ATP [cytosol] + H2O [cytosol] + Protoheme [extracellular space] → ADP [cytosol] + H+ [cytosol] + Protoheme [cytosol] + Phosphate [cytosol]. Heme transport via ABC system (EC 3.6.3.41), no gene assigned.
- H+ [extracellular space] + Hydroquinone [extracellular space] ⇌ H+ [cytosol] + Hydroquinone [cytosol]. Hydroquinone transport inout via proton symport, no gene assigned.
- Indole 3 acetaldehyde [cytosol] ⇌ Indole 3 acetaldehyde [extracellular space]. Indoleacetaldehyde transport  extracellular, no gene assigned.
- ATP [cytosol] + H2O [cytosol] + L-Isoleucine [extracellular space] → ADP [cytosol] + H+ [cytosol] + L-Isoleucine [cytosol] + Phosphate [cytosol]. L-isoleucine transport via ABC system, encoded by EDN01449_1 and EDN01450_1 and EDN01451_1 and EDN01452_1 and EDN01454_1.
- H+ [extracellular space] + L-Isoleucine [extracellular space] ⇌ H+ [cytosol] + L-Isoleucine [cytosol]. L isoleucine reversible transport via proton symport, encoded by EDM99626_1.
- H+ [extracellular space] + Myo-Inositol [extracellular space] ⇌ H+ [cytosol] + Myo-Inositol [cytosol]. Inositol transport in via proton symport, no gene assigned.
- ATP [cytosol] + H2O [cytosol] + L-Leucine [extracellular space] → ADP [cytosol] + H+ [cytosol] + L-Leucine [cytosol] + Phosphate [cytosol]. L-leucine transport via ABC system, encoded by EDN01449_1 and EDN01450_1 and EDN01451_1 and EDN01452_1 and EDN01454_1.
- H+ [extracellular space] + L-Leucine [extracellular space] ⇌ H+ [cytosol] + L-Leucine [cytosol]. L leucine reversible transport via proton symport, encoded by EDM99626_1.
- ATP [cytosol] + H2O [cytosol] + Laminaribiose [extracellular space] → ADP [cytosol] + H+ [cytosol] + Phosphate [cytosol] + Laminaribiose [cytosol]. Laminoribiose transport via ABC-transporter, no gene assigned.
- L-Lactate [cytosol] + Sodium [cytosol] + 2 H+ [extracellular space] + L-Malate [extracellular space] → 2 H+ [cytosol] + L-Malate [cytosol] + L-Lactate [extracellular space] + Sodium [extracellular space]. Malate HNa lactate antiporter, encoded by EDN01895_1.
- ATP [cytosol] + H2O [cytosol] + Maltose [extracellular space] → ADP [cytosol] + H+ [cytosol] + Maltose [cytosol] + Phosphate [cytosol]. Maltose transport via ABC system (EC 3.6.3.19), no gene assigned.
- ATP [cytosol] + H2O [cytosol] + Maltohexaose [extracellular space] → ADP [cytosol] + H+ [cytosol] + Maltohexaose [cytosol] + Phosphate [cytosol]. Maltohexaose transport via ABC system, no gene assigned.
- ATP [cytosol] + H2O [cytosol] + L-Methionine [extracellular space] → ADP [cytosol] + H+ [cytosol] + L-Methionine [cytosol] + Phosphate [cytosol]. L-methionine transport via ABC system, encoded by EDM99381_1 and EDM99383_1 and EDM99384_1.
- ATP [cytosol] + H2O [cytosol] + Magnesium [extracellular space] → ADP [cytosol] + H+ [cytosol] + Magnesium [cytosol] + Phosphate [cytosol]. Magnesium transport via ABC system (EC 3.6.3.2), encoded by EDM97954_1.
- Magnesium [extracellular space] → Magnesium [cytosol]. Magnesium transport in/out via permease (no H+), encoded by EDM99144_1.
- H+ [extracellular space] + Nitrite [extracellular space] ⇌ H+ [cytosol] + Nitrite [cytosol]. Nitrite transport in via proton symport, reversible, no gene assigned.
- H+ [extracellular space] + Phenylacetic acid [extracellular space] ⇌ H+ [cytosol] + Phenylacetic acid [cytosol]. PACt2r, no gene assigned.
- ATP [cytosol] + H2O [cytosol] + Phosphate [extracellular space] → ADP [cytosol] + H+ [cytosol] + 2 Phosphate [cytosol]. Phosphate transport via ABC system (EC 3.6.3.27), encoded by EDN01917_1 or (EDN01917_1 and EDN01918_1 and EDN01919_1 and EDN01920_1).
- 3 Sodium [extracellular space] + Phosphate [extracellular space] → 3 Sodium [cytosol] + Phosphate [cytosol]. Phosphate transport in/out via three Na+ symporter, encoded by EDM99611_1.
- H+ [extracellular space] + Raffinose [extracellular space] → H+ [cytosol] + Raffinose [cytosol]. Raffinose transport in via proton symport, no gene assigned.
- H+ [extracellular space] + Riboflavin [extracellular space] → H+ [cytosol] + Riboflavin [cytosol]. Riboflavin transport in via proton symport, encoded by EDN01223_1.
- 3 H+ [cytosol] + NAD+ [cytosol] + Ferredoxin (reduced form 4:2) [cytosol] → NADH [cytosol] + 2 H+ [extracellular space] + Ferredoxin (oxidized form 4:2) [cytosol]. Ferredoxin:NAD oxidoreductase ( 2 protons traslocation), encoded by EDN00597_1 and EDN00598_1 and EDN00599_1 and EDN00601_1 and EDN00602_1 and EDN02114_1.
- Phosphoenolpyruvate [cytosol] + Salicin [extracellular space] → Pyruvate [cytosol] + Salicin 6-phosphate [cytosol]. Salicin transport via PEP:Pyr PTS, encoded by EDM98785_1 and EDM99941_1 and EDN00684_1.
- Sulfur [extracellular space] ⇌ Sulfur [cytosol]. Sulfur diffusion, spontaneous (no gene).
- Phosphoenolpyruvate [cytosol] + Sucrose [extracellular space] → Pyruvate [cytosol] + Sucrose 6-phosphate [cytosol]. Sucrose transport via PEP:Pyr PTS, encoded by (EDM98785_1 and EDM99941_1 and EDN00688_1) or (EDM98769_1 and EDN00682_1 and EDN00684_1 and EDN00688_1).
- H+ [extracellular space] + L-Threonine [extracellular space] ⇌ H+ [cytosol] + L-Threonine [cytosol]. L threonine reversible transport via proton symport, encoded by EDN01607_1.
- Phosphoenolpyruvate [cytosol] + Trehalose [extracellular space] → Pyruvate [cytosol] + Alpha,alpha'-Trehalose 6-phosphate [cytosol]. Trehalose transport via PEP:Pyr PTS (EC 2.7.1.69), encoded by EDM98769_1 and EDN00682_1 and EDN00684_1 and EDN01152_1.
- H+ [extracellular space] + Uracil [extracellular space] → H+ [cytosol] + Uracil [cytosol]. Uracil transport in via proton symport, encoded by EDM97922_1.
- H+ [extracellular space] + Urate [extracellular space] ⇌ H+ [cytosol] + Urate [cytosol]. Urate permease, no gene assigned.
- ATP [cytosol] + H2O [cytosol] + L-Valine [extracellular space] → ADP [cytosol] + H+ [cytosol] + Phosphate [cytosol] + L-Valine [cytosol]. L-valine transport via ABC system, encoded by EDN01449_1 and EDN01450_1 and EDN01451_1 and EDN01452_1 and EDN01454_1.
- H+ [extracellular space] + L-Valine [extracellular space] ⇌ H+ [cytosol] + L-Valine [cytosol]. L valine reversible transport via proton symport, encoded by EDM99626_1.
- H+ [extracellular space] + Xanthine [extracellular space] → H+ [cytosol] + Xanthine [cytosol]. Xanthine transport in via proton symport, encoded by EDN00666_1 or EDN00826_1.
- ATP [cytosol] + H2O [cytosol] + Xylotriose [extracellular space] → ADP [cytosol] + H+ [cytosol] + Phosphate [cytosol] + Xylotriose [cytosol]. Xylotriose ABC transport, no gene assigned.
- ATP [cytosol] + H2O [cytosol] + Xylobiose [extracellular space] → ADP [cytosol] + H+ [cytosol] + Phosphate [cytosol] + Xylobiose [cytosol]. Xylobiose ABC transport, no gene assigned.
- H+ [extracellular space] + Sulfate [extracellular space] → H+ [cytosol] + Sulfate [cytosol]. Sulfate transport in via proton symport, no gene assigned.
- Citrate [extracellular space] + H+ [extracellular space] + Zinc [extracellular space] → Citrate [cytosol] + H+ [cytosol] + Zinc [cytosol]. Citrate transport in via Zn complex, no gene assigned.
- Zinc [cytosol] + H+ [extracellular space] + Potassium [extracellular space] → H+ [cytosol] + Potassium [cytosol] + Zinc [extracellular space]. Zinc transport out via antiport, encoded by EDN01505_1.

Genes: EDM98769_1, EDN00682_1, EDN00684_1, EDN01449_1, EDN01450_1, EDN01451_1, EDN01452_1, EDN01454_1, EDN01869_1, EDM98785_1, EDM99941_1, EDN01659_1, EDM98252_1, EDN00913_1, EDN01505_1, EDN00995_1, EDM99899_1, EDN00303_1, EDM99817_1, EDM99818_1, EDM99819_1, EDN01173_1, EDN01174_1, EDN01175_1, EDN00636_1, EDN01320_1, EDM97812_1, EDN00960_1, EDN02049_1, EDM97966_1, EDN01617_1, EDM98755_1, EDM99913_1, EDM99914_1, EDM99967_1, EDN00907_1, EDM99375_1, EDM99377_1, EDN00931_1, EDN00915_1, EDN01163_1, EDN01577_1, EDN01578_1, EDM99943_1, EDN01341_1, EDN01345_1, EDN01346_1, EDN02040_1, EDN00615_1, EDN00616_1, EDN00923_1, EDN00924_1, EDN00925_1, EDM99626_1, EDN01895_1, EDM99381_1, EDM99383_1, EDM99384_1, EDM97954_1, EDM99144_1, EDN01917_1, EDN01918_1, EDN01919_1, EDN01920_1, EDM99611_1, EDN01223_1, EDN00597_1, EDN00598_1, EDN00599_1, EDN00601_1, EDN00602_1, EDN02114_1, EDN00688_1, EDN01607_1, EDN01152_1, EDM97922_1, EDN00666_1, EDN00826_1